Marinobacter-adhaerens-HP15-LB (27410/course-materials): Membrane Lipid Metabolism
Organism: Marinobacter adhaerens HP15
57 reactions and 45 genes.
The model file names no subsystems; reactions are grouped by the subsystem or pathway that their identifiers have in BiGG, VMH, KEGG or MetaCyc, so a group may be only a fragment of its pathway.

1. Acyl-CoA dehydrogenase (butanoyl-CoA) (ACOAD1f), EC 1.3.99.3
   Butanoyl-CoA + FAD <-> Crotonoyl-CoA + FADH2  (cytosol)
   Genes: KQ249_RS05405 or KQ249_RS08670 or KQ249_RS00215 or KQ249_RS01195 or KQ249_RS02910 or KQ249_RS02915 or KQ249_RS20080 or KQ249_RS16535

2. 3-hydroxyacyl-CoA dehydratase (3-hydroxybutanoyl-CoA) (ECOAH1), EC 4.2.1.55
   (S)-3-Hydroxybutanoyl-CoA <-> Crotonoyl-CoA + H2O  (cytosol)
   Genes: KQ249_RS04180 or fadB or KQ249_RS12840 or KQ249_RS16810 or KQ249_RS17680 or KQ249_RS03635 or WP_041645022.1 or KQ249_RS12825 or KQ249_RS02960

3. Acyl-CoA dehydrogenase (hexanoyl-CoA) (ACOAD2f), EC 1.3.99.3
   FAD + Hexanoyl-CoA (n-C6:0CoA) <-> FADH2 + Trans-Hex-2-enoyl-CoA  (cytosol)
   Genes: KQ249_RS05405 or KQ249_RS08670 or KQ249_RS00215 or KQ249_RS01195 or KQ249_RS02910 or KQ249_RS02915 or KQ249_RS20080 or KQ249_RS16535

4. 3-hydroxyacyl-CoA dehydratase (3-hydroxyhexanoyl-CoA) (ECOAH2), EC 4.2.1.74
   (S)-3-Hydroxyhexanoyl-CoA <-> H2O + Trans-Hex-2-enoyl-CoA  (cytosol)
   Genes: KQ249_RS04180 or KQ249_RS08675 or fadB or KQ249_RS12840 or KQ249_RS16810 or KQ249_RS17680 or KQ249_RS03635 or WP_041645022.1 or KQ249_RS12825

5. Acyl-CoA dehydrogenase (octanoyl-CoA) (ACOAD3f), EC 1.3.99.3
   FAD + Octanoyl-CoA (n-C8:0CoA) <-> FADH2 + Trans-Oct-2-enoyl-CoA  (cytosol)
   Genes: KQ249_RS05405 or KQ249_RS08670 or KQ249_RS00215 or KQ249_RS01195 or KQ249_RS02910 or KQ249_RS02915 or KQ249_RS20080 or KQ249_RS16535

6. 3-hydroxyacyl-CoA dehydratase (3-hydroxyoctanoyl-CoA) (ECOAH3), EC 4.2.1.74
   (S)-3-Hydroxyoctanoyl-CoA <-> H2O + Trans-Oct-2-enoyl-CoA  (cytosol)
   Genes: KQ249_RS04180 or KQ249_RS08675 or fadB or KQ249_RS12840 or KQ249_RS16810 or KQ249_RS17680 or KQ249_RS03635 or WP_041645022.1 or KQ249_RS12825

7. Acyl-CoA dehydrogenase (dodecanoyl-CoA) (ACOAD5f), EC 1.3.99.3
   Dodecanoyl-CoA (n-C12:0CoA) + FAD -> Trans-Dodec-2-enoyl-CoA + FADH2  (cytosol)
   Genes: KQ249_RS05405 or KQ249_RS08670 or KQ249_RS00215 or KQ249_RS01195 or KQ249_RS02910 or KQ249_RS02915 or KQ249_RS20080 or KQ249_RS16535

8. 3-hydroxyacyl-CoA dehydratase (3-hydroxydodecanoyl-CoA) (ECOAH5), EC 4.2.1.74
   (S)-3-Hydroxydodecanoyl-CoA <-> Trans-Dodec-2-enoyl-CoA + H2O  (cytosol)
   Genes: KQ249_RS04180 or fadB or KQ249_RS12840 or KQ249_RS16810 or KQ249_RS17680 or KQ249_RS03635 or WP_041645022.1 or KQ249_RS12825

9. Acyl-CoA dehydrogenase (tetradecanoyl-CoA) (ACOAD6f), EC 1.3.99.3
   FAD + Tetradecanoyl-CoA (n-C14:0CoA) <-> FADH2 + Trans-Tetradec-2-enoyl-CoA  (cytosol)
   Genes: KQ249_RS05405 or KQ249_RS08670 or KQ249_RS00215 or KQ249_RS01195 or KQ249_RS02910 or KQ249_RS02915 or KQ249_RS20080 or KQ249_RS16535

10. 3-cis-2-trans-enoyl-CoA isomerase (CTECOAI6), EC 5.3.3.8
   Tetradecenoyl-CoA (n-C14:1CoA) <-> Trans-Tetradec-2-enoyl-CoA  (cytosol)
   Genes: KQ249_RS04180 or KQ249_RS20960 or KQ249_RS12840 or KQ249_RS16810 or KQ249_RS17680 or KQ249_RS03635 or WP_041645022.1

11. 3-hydroxyacyl-CoA dehydratase (3-hydroxytetradecanoyl-CoA) (ECOAH6), EC 4.2.1.74
   (S)-3-Hydroxytetradecanoyl-CoA <-> H2O + Trans-Tetradec-2-enoyl-CoA  (cytosol)
   Genes: KQ249_RS04180 or KQ249_RS08675 or fadB or KQ249_RS12840 or KQ249_RS16810 or KQ249_RS17680 or KQ249_RS03635 or WP_041645022.1 or KQ249_RS12825

12. Acyl-CoA dehydrogenase (octadecanoyl-CoA) (ACOAD8f)
   FAD + Stearoyl-CoA (n-C18:0CoA) <-> FADH2 + Trans-Octadec-2-enoyl-CoA  (cytosol)
   Genes: KQ249_RS05405 or KQ249_RS08670 or KQ249_RS00215 or KQ249_RS01195 or KQ249_RS02910 or KQ249_RS02915 or KQ249_RS20080 or KQ249_RS16535

13. 3-cis-2-trans-enoyl-CoA isomerase (CTECOAI8), EC 5.3.3.8
   Octadecenoyl-CoA (n-C18:1CoA) <-> Trans-Octadec-2-enoyl-CoA  (cytosol)
   Genes: KQ249_RS04180 or KQ249_RS20960 or KQ249_RS12840 or KQ249_RS16810 or KQ249_RS17680 or KQ249_RS03635 or WP_041645022.1

14. 3-hydroxyacyl-CoA dehydratase (3-hydroxyoctadecanoyl-CoA) (ECOAH8), EC 4.2.1.134
   (S)-3-Hydroxyoctadecanoyl-CoA <-> H2O + Trans-Octadec-2-enoyl-CoA  (cytosol)
   Genes: KQ249_RS04180 or KQ249_RS12840 or KQ249_RS16810 or KQ249_RS17680 or KQ249_RS03635 or WP_041645022.1

15. 3-cis-2-trans-enoyl-CoA isomerase (CTECOAI7), EC 5.3.3.8
   Hexadecenoyl-CoA (n-C16:1CoA) <-> Trans-Hexadec-2-enoyl-CoA  (cytosol)
   Genes: KQ249_RS04180 or KQ249_RS20960 or KQ249_RS12840 or KQ249_RS16810 or KQ249_RS17680 or KQ249_RS03635 or WP_041645022.1

16. Acyl-CoA dehydrogenase (hexadecanoyl-CoA) (ACOAD7f), EC 1.3.99.3
   FAD + Palmitoyl-CoA (n-C16:0CoA) <-> FADH2 + Trans-Hexadec-2-enoyl-CoA  (cytosol)
   Genes: KQ249_RS05405 or KQ249_RS08670 or KQ249_RS00215 or KQ249_RS01195 or KQ249_RS02910 or KQ249_RS02915 or KQ249_RS20080 or KQ249_RS16535

17. 3-hydroxyacyl-CoA dehydratase (3-hydroxyhexadecanoyl-CoA) (ECOAH7), EC 4.2.1.74
   (S)-3-Hydroxyhexadecanoyl-CoA <-> H2O + Trans-Hexadec-2-enoyl-CoA  (cytosol)
   Genes: KQ249_RS04180 or KQ249_RS08675 or fadB or KQ249_RS12840 or KQ249_RS16810 or KQ249_RS17680 or KQ249_RS03635 or WP_041645022.1 or KQ249_RS12825

18. Acetyl-CoA C-acetyltransferase (ACACT1r), EC 2.3.1.9
   2 Acetyl-CoA <-> Acetoacetyl-CoA + CoA  (cytosol)
   Genes: KQ249_RS04305 or KQ249_RS04370 or KQ249_RS10290 or pcaF or KQ249_RS04145 or KQ249_RS19060 or KQ249_RS02965 or KQ249_RS15845

19. 3-hydroxyacyl-CoA dehydrogenase (acetoacetyl-CoA) (HACD1), EC 1.1.1.35
   Acetoacetyl-CoA + H+ + NADH <-> (S)-3-Hydroxybutanoyl-CoA + NAD+  (cytosol)
   Genes: KQ249_RS04365

20. 3-hydroxyacyl-CoA dehydrogenase (acetoacetyl-CoA) (HACD1i), EC 1.1.1.35
   (S)-3-Hydroxybutanoyl-CoA + NAD+ -> Acetoacetyl-CoA + H+ + NADH  (cytosol)
   Genes: KQ249_RS20960 or KQ249_RS09155 or fadB or KQ249_RS17680 or KQ249_RS02960

21. 3-ketoacyl-CoA thiolase (KAT1), EC 2.3.1.9
   Acetoacetyl-CoA + CoA -> 2 Acetyl-CoA  (cytosol)
   Genes: KQ249_RS04370 or KQ249_RS09165 or fadA or KQ249_RS15845

22. Acetyl-CoA C-acyltransferase (butanoyl-CoA) (r) (ACACT2r), EC 2.3.1.9
   Acetyl-CoA + Butanoyl-CoA <-> 3-Oxohexanoyl-CoA + CoA  (cytosol)
   Genes: KQ249_RS04370 or KQ249_RS10290 or KQ249_RS15845

23. 3-hydroxyacyl-CoA dehydrogenase (3-oxohexanoyl-CoA) (HACD2), EC 1.1.1.35
   3-Oxohexanoyl-CoA + H+ + NADH <-> (S)-3-Hydroxyhexanoyl-CoA + NAD+  (cytosol)
   Genes: KQ249_RS04365

24. 3-hydroxyacyl-CoA dehydrogenase (3-oxohexanoyl-CoA) (HACD2i), EC 1.1.1.35
   (S)-3-Hydroxyhexanoyl-CoA + NAD+ -> 3-Oxohexanoyl-CoA + H+ + NADH  (cytosol)
   Genes: KQ249_RS20960 or KQ249_RS09155 or fadB or KQ249_RS17680

25. Acetyl-CoA C-acyltransferase (hexanoyl-CoA) (r) (ACACT3r), EC 2.3.1.9
   Acetyl-CoA + Hexanoyl-CoA (n-C6:0CoA) <-> 3-Oxooctanoyl-CoA + CoA  (cytosol)
   Genes: KQ249_RS04370 or KQ249_RS10290 or KQ249_RS15845

26. 3-hydroxyacyl-CoA dehydrogenase (3-oxooctanoyl-CoA) (HACD3), EC 1.1.1.35
   3-Oxooctanoyl-CoA + H+ + NADH <-> (S)-3-Hydroxyoctanoyl-CoA + NAD+  (cytosol)
   Genes: KQ249_RS04365

27. 3-hydroxyacyl-CoA dehydrogenase (3-oxooctanoyl-CoA) (HACD3i), EC 1.1.1.35
   (S)-3-Hydroxyoctanoyl-CoA + NAD+ -> 3-Oxooctanoyl-CoA + H+ + NADH  (cytosol)
   Genes: KQ249_RS20960 or KQ249_RS09155 or fadB or KQ249_RS17680

28. Acetyl-CoA C-acyltransferase (octanoyl-CoA) (r) (ACACT4r), EC 2.3.1.9
   Acetyl-CoA + Octanoyl-CoA (n-C8:0CoA) <-> 3-Oxodecanoyl-CoA + CoA  (cytosol)
   Genes: KQ249_RS04370 or KQ249_RS10290 or KQ249_RS15845

29. 3-hydroxyacyl-CoA dehydrogenase (3-oxodecanoyl-CoA) (HACD4), EC 1.1.1.35
   3-Oxodecanoyl-CoA + H+ + NADH <-> (S)-3-Hydroxydecanoyl-CoA + NAD+  (cytosol)
   Genes: KQ249_RS04365

30. 3-hydroxyacyl-CoA dehydratase (3-hydroxydecanoyl-CoA) (ECOAH4), EC 4.2.1.74
   (S)-3-Hydroxydecanoyl-CoA <-> Trans-Dec-2-enoyl-CoA + H2O  (cytosol)
   Genes: KQ249_RS04180 or KQ249_RS08675 or fadB or KQ249_RS12840 or KQ249_RS16810 or KQ249_RS17680 or KQ249_RS03635 or WP_041645022.1 or KQ249_RS12825

31. Acyl-CoA dehydrogenase (decanoyl-CoA) (ACOAD4f), EC 1.3.99.3
   Decanoyl-CoA (n-C10:0CoA) + FAD <-> Trans-Dec-2-enoyl-CoA + FADH2  (cytosol)
   Genes: KQ249_RS05405 or KQ249_RS08670 or KQ249_RS00215 or KQ249_RS01195 or KQ249_RS02910 or KQ249_RS02915 or KQ249_RS20080 or KQ249_RS16535

32. 3-hydroxyacyl-CoA dehydrogenase (3-oxodecanoyl-CoA) (HACD4i), EC 1.1.1.35
   (S)-3-Hydroxydecanoyl-CoA + NAD+ -> 3-Oxodecanoyl-CoA + H+ + NADH  (cytosol)
   Genes: KQ249_RS20960 or KQ249_RS09155 or fadB or KQ249_RS17680

33. Acetyl-CoA C-acyltransferase (dodecanoyl-CoA) (r) (ACACT6r), EC 2.3.1.9
   Acetyl-CoA + Dodecanoyl-CoA (n-C12:0CoA) <-> 3-Oxotetradecanoyl-CoA + CoA  (cytosol)
   Genes: KQ249_RS04370 or KQ249_RS10290 or KQ249_RS15845

34. 3-hydroxyacyl-CoA dehydrogenase (3-oxotetradecanoyl-CoA) (HACD6), EC 1.1.1.35
   3-Oxotetradecanoyl-CoA + H+ + NADH <-> (S)-3-Hydroxytetradecanoyl-CoA + NAD+  (cytosol)
   Genes: KQ249_RS04365

35. 3-hydroxyacyl-CoA dehydrogenase (3-oxotetradecanoyl-CoA) (HACD6i), EC 1.1.1.35
   (S)-3-Hydroxytetradecanoyl-CoA + NAD+ -> 3-Oxotetradecanoyl-CoA + H+ + NADH  (cytosol)
   Genes: KQ249_RS20960 or KQ249_RS09155 or fadB or KQ249_RS17680

36. Acetyl-CoA C-acyltransferase (tetradecanoyl-CoA) (r) (ACACT7r), EC 2.3.1.9
   Acetyl-CoA + Tetradecanoyl-CoA (n-C14:0CoA) <-> 3-Oxohexadecanoyl-CoA + CoA  (cytosol)
   Genes: KQ249_RS04370 or KQ249_RS10290 or KQ249_RS15845

37. 3-hydroxyacyl-CoA dehydrogenase (3-oxohexadecanoyl-CoA) (HACD7), EC 1.1.1.35
   3-Oxohexadecanoyl-CoA + H+ + NADH <-> (S)-3-Hydroxyhexadecanoyl-CoA + NAD+  (cytosol)
   Genes: KQ249_RS04365

38. 3-hydroxyacyl-CoA dehydrogenase (3-oxohexadecanoyl-CoA) (HACD7i), EC 1.1.1.35
   (S)-3-Hydroxyhexadecanoyl-CoA + NAD+ -> 3-Oxohexadecanoyl-CoA + H+ + NADH  (cytosol)
   Genes: KQ249_RS20960 or KQ249_RS09155 or fadB or KQ249_RS17680

39. Acetyl-CoA acyltransferase (hexadecanoyl-CoA), (r) (ACACT8r)
   3-Oxooctadecanoyl-CoA + CoA <-> Acetyl-CoA + Palmitoyl-CoA (n-C16:0CoA)  (cytosol)
   Genes: KQ249_RS04370 or KQ249_RS10290 or KQ249_RS15845

40. Acetyl-CoA carboxylase (ACCOAC), EC 6.4.1.2
   Acetyl-CoA + ATP + Bicarbonate -> ADP + H+ + Malonyl-CoA + Phosphate  (cytosol)
   Genes: KQ249_RS17845 or (accB and accC) or (accB and accA and accC) or (accD and accA and accC)

41. Malonyl-CoA-ACP transacylase (MCOATA), EC 2.3.1.86
   Acyl carrier protein + Malonyl-CoA <-> CoA + Malonyl-[acyl-carrier protein]  (cytosol)
   Genes: fabD or (acpP and fabD)

42. Fatty acid biosynthesis (n-C12:0) (C120SN)
   Acetoacetyl-ACP + 14 H+ + 4 Malonyl-[acyl-carrier protein] + 10 NADPH -> 4 Acyl carrier protein + 4 CO2 + Dodecanoyl-ACP (n-C12:0ACP) + 5 H2O + 10 NADP+  (cytosol)
   Genes: (KQ249_RS13190 and fabG) or (fabB and KQ249_RS13190 and fabG) or (fabA and KQ249_RS13190 and fabG) or (fabB and fabA and KQ249_RS13190 and fabG)

43. Acetyl-CoA ACP transacylase (ACOATA), EC 2.3.1.86
   Acyl carrier protein + Acetyl-CoA <-> Acetyl-ACP + CoA  (cytosol)
   Genes: KQ249_RS12295 or KQ249_RS13435 or fabB or (acpP and KQ249_RS12295)

44. Beta-ketoacyl-ACP synthase (KAS14), EC 2.3.1.86
   Acetyl-ACP + H+ + Malonyl-[acyl-carrier protein] -> Acyl carrier protein + Acetoacetyl-ACP + CO2  (cytosol)
   Genes: fabB or KQ249_RS13435 or fabB

45. Fatty acid biosynthesis (n-C14:0) (C140SN)
   Acetoacetyl-ACP + 17 H+ + 5 Malonyl-[acyl-carrier protein] + 12 NADPH -> 5 Acyl carrier protein + 5 CO2 + 6 H2O + Myristoyl-ACP (n-C14:0ACP) + 12 NADP+  (cytosol)
   Genes: (KQ249_RS13190 and fabG) or (fabB and KQ249_RS13190 and fabG) or (fabA and KQ249_RS13190 and fabG) or (fabB and fabA and KQ249_RS13190 and fabG)

46. Fatty acid biosynthesis (n-C14:1) (C141SN)
   Acetoacetyl-ACP + 16 H+ + 5 Malonyl-[acyl-carrier protein] + 11 NADPH -> 5 Acyl carrier protein + 5 CO2 + 6 H2O + 11 NADP+ + Cis-tetradec-7-enoyl-[acyl-carrier protein] (n-C14:1)  (cytosol)
   Genes: fabB and fabA and KQ249_RS13190 and fabG

47. Fatty acid biosynthesis (n-C16:0) (C160SN)
   Acetoacetyl-ACP + 20 H+ + 6 Malonyl-[acyl-carrier protein] + 14 NADPH -> 6 Acyl carrier protein + 6 CO2 + 7 H2O + 14 NADP+ + Palmitoyl-ACP (n-C16:0ACP)  (cytosol)
   Genes: (KQ249_RS13190 and fabG) or (fabB and KQ249_RS13190 and fabG) or (fabA and KQ249_RS13190 and fabG) or (fabB and fabA and KQ249_RS13190 and fabG)

48. Fatty acid biosynthesis (n-C16:1) (C161SN)
   Acetoacetyl-ACP + 19 H+ + 6 Malonyl-[acyl-carrier protein] + 13 NADPH -> 6 Acyl carrier protein + 6 CO2 + 7 H2O + Cis-hexadec-9-enoyl-[acyl-carrier protein] (n-C16:1) + 13 NADP+  (cytosol)
   Genes: fabB and fabA and KQ249_RS13190 and fabG

49. Fatty acid biosynthesis (n-C18:1) (C181SN)
   Acetoacetyl-ACP + 22 H+ + 7 Malonyl-[acyl-carrier protein] + 15 NADPH -> 7 Acyl carrier protein + 7 CO2 + 8 H2O + 15 NADP+ + Cis-octadec-11-enoyl-[acyl-carrier protein] (n-C18:1)  (cytosol)
   Genes: fabB and fabA and KQ249_RS13190 and fabG

50. 3-hydroxy-myristoyl-ACP synthesis (KAS16)
   Dodecanoyl-ACP (n-C12:0ACP) + 2 H+ + Malonyl-[acyl-carrier protein] + NADPH -> (R)-3-Hydroxytetradecanoyl-[acyl-carrier protein] + Acyl carrier protein + CO2 + NADP+  (cytosol)
   Genes: fabG or KQ249_RS12680 or fabG or (fabB and fabG)

51. Beta-ketoacyl-ACP synthase (2) (KAS15), EC 2.3.1.180
   Acetyl-CoA + H+ + Malonyl-[acyl-carrier protein] -> Acetoacetyl-ACP + CO2 + CoA  (cytosol)
   Genes: KQ249_RS12295 or KQ249_RS13435

52. Malonyl-ACP decarboxylase (MACPD), EC 4.1.1.87
   H+ + Malonyl-[acyl-carrier protein] -> Acetyl-ACP + CO2  (cytosol)
   Genes: fabB or KQ249_RS13435 or fabB

53. Acetyl-CoA C-acyltransferase (decanoyl-CoA) (r) (ACACT5r), EC 2.3.1.9
   3-Oxododecanoyl-CoA + CoA -> Acetyl-CoA + Decanoyl-CoA (n-C10:0CoA)  (cytosol)
   Genes: KQ249_RS04370 or KQ249_RS10290 or KQ249_RS15845

54. 3-hydroxyacyl-CoA dehydrogenase (3-oxododecanoyl-CoA) (HACD5), EC 1.1.1.35
   3-Oxododecanoyl-CoA + H+ + NADH <-> (S)-3-Hydroxydodecanoyl-CoA + NAD+  (cytosol)
   Genes: KQ249_RS04365

55. 3-hydroxyacyl-CoA dehydrogenase (3-oxododecanoyl-CoA) (HACD5i), EC 1.1.1.35
   (S)-3-Hydroxydodecanoyl-CoA + NAD+ -> 3-Oxododecanoyl-CoA + H+ + NADH  (cytosol)
   Genes: KQ249_RS20960 or KQ249_RS09155 or fadB or KQ249_RS17680

56. 3-hydroxyacyl-CoA dehydrogenase (3-oxooctadecanoyl-CoA), peroxisomal (HACD8), EC 1.1.1.35
   3-Oxooctadecanoyl-CoA + H+ + NADH <-> (S)-3-Hydroxyoctadecanoyl-CoA + NAD+  (cytosol)
   Genes: KQ249_RS04365

57. 3-hydroxyacyl-CoA dehydrogenase (3-oxooctadecanoyl-CoA) (HACD8i), EC 1.1.1.35
   (S)-3-Hydroxyoctadecanoyl-CoA + NAD+ -> 3-Oxooctadecanoyl-CoA + H+ + NADH  (cytosol)
   Genes: KQ249_RS20960 or KQ249_RS17680